4-ethylphenol degradation (anaerobic) in an organism or community that the file does not name
Subsystem of filtered-Reactions.tbl (DriesClose/Validation-PaRMMoSaHN), a genome-scale metabolic model of an organism or community that the file does not name. It holds 19 reactions and 1 gene.

1. Succinyl-CoA:acetyl-CoA C-acyltransferase (rxn00598_c0), EC 2.3.1.9, 2.3.1.16
   CoA + 3-Oxoadipyl-CoA => Acetyl-CoA + Succinyl-CoA  (cytosol)
   Genes: KDHFCO_04870

2. acetyl-CoA:propanoyl-CoA 2-C-acetyltransferase (rxn00676_c0), EC 2.3.1.9, 2.3.1.16
   Acetyl-CoA + Propionyl-CoA <=> CoA + 2-Methylacetoacetyl-CoA  (cytosol)
   Genes: KDHFCO_04870

3. butanoyl-CoA:acetyl-CoA C-butanoyltransferase (rxn00874_c0), EC 2.3.1.9, 2.3.1.16
   Acetyl-CoA + Butyryl-CoA <=> CoA + 3-Oxohexanoyl-CoA  (cytosol)
   Genes: KDHFCO_04870

4. Octanoyl-CoA:acetyl-CoA C-acyltransferase (rxn02680_c0), EC 2.3.1.9, 2.3.1.16
   Acetyl-CoA + Octanoyl-CoA <=> CoA + 3-Oxodecanoyl-CoA  (cytosol)
   Genes: KDHFCO_04870

5. myristoyl-CoA:acetylCoA C-myristoyltransferase (rxn02804_c0), EC 2.3.1.9, 2.3.1.16
   Acetyl-CoA + Myristoyl-CoA <=> CoA + 3-Oxopalmitoyl-CoA  (cytosol)
   Genes: KDHFCO_04870

6. Decanoyl-CoA:acetyl-CoA C-acyltransferase (rxn03243_c0), EC 2.3.1.9, 2.3.1.16
   Acetyl-CoA + Decanoyl-CoA <=> CoA + 3-Oxododecanoyl-CoA  (cytosol)
   Genes: KDHFCO_04870

7. Hexanoyl-CoA:acetyl-CoA C-acyltransferase (rxn03248_c0), EC 2.3.1.9, 2.3.1.16
   Acetyl-CoA + Hexanoyl-CoA <=> CoA + 3-Oxooctanoyl-CoA  (cytosol)
   Genes: KDHFCO_04870

8. rxn03796 (rxn03796_c0), EC 2.3.1.9, 2.3.1.16
   CoA + Benzoyl acetyl-CoA <=> H+ + Acetyl-CoA + Benzoyl-CoA  (cytosol)
   Genes: KDHFCO_04870

9. Acyl-CoA:acetyl-CoA C-acyltransferase (rxn05831_c0), EC 2.3.1.9, 2.3.1.16
   Acetyl-CoA + Acyl-CoA <=> CoA + 3-Oxoacyl-CoA  (cytosol)
   Genes: KDHFCO_04870

10. Lauroyl-CoA:acetyl-CoA C-acyltransferase (rxn06510_c0), EC 2.3.1.9, 2.3.1.16
   Acetyl-CoA + Lauroyl-CoA <=> CoA + 3-Oxotetradecanoyl-CoA  (cytosol)
   Genes: KDHFCO_04870

11. rxn07681 (rxn07681_c0), EC 2.3.1.9, 2.3.1.16
   Acetyl-CoA + OPC6-CoA <=> CoA + 3-Oxo-OPC8-CoA  (cytosol)
   Genes: KDHFCO_04870

12. rxn07685 (rxn07685_c0), EC 2.3.1.9, 2.3.1.16
   Acetyl-CoA + OPC4-CoA <=> CoA + 3-Oxo-OPC6-CoA  (cytosol)
   Genes: KDHFCO_04870

13. rxn07689 (rxn07689_c0), EC 2.3.1.9, 2.3.1.16
   Acetyl-CoA + (+)-7-Isojasmonic acid CoA <=> CoA + 3-Oxo-OPC4-CoA  (cytosol)
   Genes: KDHFCO_04870

14. rxn07727 (rxn07727_c0), EC 2.3.1.9, 2.3.1.16
   Acetyl-CoA + (4Z,7Z,10Z,13Z,16Z,19Z)-Docosahexaenoyl-CoA <=> CoA + (6Z,9Z,12Z,15Z,18Z,21Z)-3-Oxotetracosahexa-6,9,12,15,18,21-enoyl-CoA  (cytosol)
   Genes: KDHFCO_04870

15. rxn07743 (rxn07743_c0), EC 2.3.1.9, 2.3.1.16
   Acetyl-CoA + (4Z,7Z,10Z,13Z,16Z)-Docosapentaenoyl-CoA <=> CoA + (6Z,9Z,12Z,15Z,18Z)-3-Oxotetracosapenta-6,9,12,15,18-enoyl-CoA  (cytosol)
   Genes: KDHFCO_04870

16. 7-methyl-3-oxo-6-octenoyl-CoA:acetyl-CoA C-acyltransferase (rxn07880_c0), EC 2.3.1.9, 2.3.1.16
   CoA + 7-Methyl-3-oxo-6-octenoyl-CoA <=> Acetyl-CoA + 5-Methylhex-4-enoyl-CoA  (cytosol)
   Genes: KDHFCO_04870

17. 3-methylcrotonyl-CoA:acetyl-CoA C-acyltransferase (rxn07884_c0), EC 2.3.1.9, 2.3.1.16
   CoA + 5-Methyl-3-oxo-4-hexenoyl-CoA <=> H+ + Acetyl-CoA + Dimethylacryloyl-CoA  (cytosol)
   Genes: KDHFCO_04870

18. acetyl-CoA C-acyltransferase, putative / 3-ketoacyl-CoA thiolase, putative (rxn03288_c0), EC 2.3.1.9, 2.3.1.16
   CoA + 3alpha,7alpha-Dihydroxy-5beta-24-oxocholestanoyl-CoA => Propionyl-CoA + Chenodeoxyglycocholoyl-CoA  (cytosol)
   Genes: KDHFCO_04870

19. 3-ketoacyl-CoA thiolase (rxn08767_c0), EC 2.3.1.9, 2.3.1.16
   CoA + 3-Oxostearoyl-CoA => H+ + Acetyl-CoA + Palmitoyl-CoA  (cytosol)
   Genes: KDHFCO_04870